Dyella79_base (Unsaif/metabolic_modelling_advancements): 4 hydroxyphenylacetate catabolism
Organism: an organism or community that the file does not name
4 reactions and 5 genes.
The model file names no subsystems; reactions are grouped by the subsystem or pathway that their identifiers have in BiGG, VMH, KEGG or MetaCyc, so a group may be only a fragment of its pathway.

1. 3 4 dihydroxyphenylacetate 2 3 dioxygenase, EC 1.13.11.15
   O2 + 3-4-Dihydroxyphenylacetate -> H+ + 2-Hydroxy-5-carboxymethylmuconate-Semialdehyde  (cytosol)
   Genes: WP_051548892.1

2. 4 carboxy 2 hydroxymuconate 6 semialdehyde dehydrogenase, EC 1.2.1.60
   H2O + NAD+ + 2-Hydroxy-5-carboxymethylmuconate-Semialdehyde -> 2 H+ + NADH + 5-Carboxymethyl-2-hydroxymuconate  (cytosol)
   Genes: WP_026635239.1

3. 5 carboxymethyl 2 hydroxymuconate delta isomerase, EC 5.3.3.10
   5-Carboxymethyl-2-hydroxymuconate -> 5-Carboxy-2-oxohept-3-enedioate  (cytosol)
   Genes: WP_026636410.1

4. 5 carboxy 2 oxohept 3 enedioate decarboxylation
   H+ + 5-Carboxy-2-oxohept-3-enedioate -> CO2 + 2-Hydroxyhepta-2-4-dienedioate  (cytosol)
   Genes: WP_026633788.1 or WP_026636347.1

Genes: WP_026635239.1, WP_026636410.1, WP_051548892.1, WP_026633788.1, WP_026636347.1